One subsystem of m9-EX_glcr_e:10.0-EX_leu__L_e:10.0Context_Model (extrevaro/e-merlin), a genome-scale metabolic model of Escherichia coli str. K-12 substr. MG1655: 13 reactions and 14 genes.
The model file names no subsystems; reactions are grouped by the subsystem or pathway that their identifiers have in BiGG, VMH, KEGG or MetaCyc, so a group may be only a fragment of its pathway.

- L-Aspartate + ATP C10H12N5O13P3 <-> ADP C10H12N5O10P2 + 4-Phospho-L-aspartate in the cytosol. Aspartate kinase (EC 2.7.2.4), encoded by thrA [b0002] or metL [b3940] or lysC [b4024].
- L-Aspartate 4-semialdehyde + Nicotinamide adenine dinucleotide phosphate + Phosphate <-> 4-Phospho-L-aspartate + H+ + Nicotinamide adenine dinucleotide phosphate - reduced in the cytosol. Aspartate-semialdehyde dehydrogenase (EC 1.2.1.11), encoded by asd [b3433].
- L-Homoserine + Nicotinamide adenine dinucleotide phosphate <-> L-Aspartate 4-semialdehyde + H+ + Nicotinamide adenine dinucleotide phosphate - reduced in the cytosol. Homoserine dehydrogenase (NADPH) (EC 1.1.1.3), encoded by thrA [b0002] or metL [b3940].
- L-Aspartate 4-semialdehyde + Pyruvate -> 2,3-Dihydrodipicolinate + H+ + 2 H2O in the cytosol. Dihydrodipicolinate synthase, encoded by dapA [b2478].
- 2,3-Dihydrodipicolinate + H+ + Nicotinamide adenine dinucleotide phosphate - reduced -> Nicotinamide adenine dinucleotide phosphate + 2,3,4,5-Tetrahydrodipicolinate in the cytosol. Dihydrodipicolinate reductase (NADPH) (EC 1.3.1.26), encoded by dapB [b0031].
- H2O + 2,3,4,5-Tetrahydrodipicolinate + Succinyl-CoA -> Coenzyme A + N-Succinyl-2-L-amino-6-oxoheptanedioate in the cytosol. Tetrahydrodipicolinate succinylase (EC 2.3.1.117), encoded by dapD [b0166].
- 2-Oxoglutarate + N-Succinyl-LL-2,6-diaminoheptanedioate <-> L-Glutamate + N-Succinyl-2-L-amino-6-oxoheptanedioate in the cytosol. Succinyldiaminopimelate transaminase (EC 2.6.1.17), encoded by argD [b3359].
- ATP C10H12N5O13P3 + L-Homoserine -> ADP C10H12N5O10P2 + H+ + O-Phospho-L-homoserine in the cytosol. Homoserine kinase (EC 2.7.1.39), encoded by thrB [b0003].
- H2O + O-Phospho-L-homoserine -> Phosphate + L-Threonine in the cytosol. Threonine synthase (EC 4.2.3.1), encoded by thrC [b0004].
- H2O + N-Succinyl-LL-2,6-diaminoheptanedioate -> LL-2,6-Diaminoheptanedioate + Succinate in the cytosol. Succinyl-diaminopimelate desuccinylase (EC 3.5.1.18), encoded by dapE [b2472].
- LL-2,6-Diaminoheptanedioate <-> Meso-2,6-Diaminoheptanedioate in the cytosol. Diaminopimelate epimerase (EC 5.1.1.7), encoded by dapF [b3809].
- Meso-2,6-Diaminoheptanedioate + H+ -> CO2 + L-Lysine in the cytosol. Diaminopimelate decarboxylase (EC 4.1.1.20), encoded by lysA [b2838].
- H2O + L-Threonine O-3-phosphate -> L-Threonine + Phosphate in the periplasm. Phospho-L-threonine phosphatase (periplasmic) (EC 3.1.3), encoded by aphA [b4055].

Subsystem: Threonine and Lysine Metabolism